One subsystem of iHBEC (MSBIDynamics/HMPV-Host-VBOF), a genome-scale metabolic model of Homo sapiens: 23 reactions and 56 genes.
The model file names no subsystems; reactions are grouped by the subsystem or pathway that their identifiers have in BiGG, VMH, KEGG or MetaCyc, so a group may be only a fragment of its pathway.

1. Aldehyde dehydrogenase  acetylaldehyde  NAD   mitochondrial, EC 1.2.1.3, 1.2.1.5
   Acetaldehyde + H2O + NAD+ → Acetate + 2 H+ + NADH  (mitochondria)
   Genes: ALDH2 or ALDH1B1

2. Alcohol dehydrogenase (ethanol, NADP), EC 1.1.1.71, 1.1.1.21, 1.1.1.2, 1.1.1.1, 1.1.1.184
   Ethanol + NADP+ → Acetaldehyde + H+ + NADPH  (cytosol)
   Genes: AKR1A1 or AKR1A1

3. Catalase A, peroxisomal (ethanol), EC 1.11.1.6
   Ethanol + Hydrogen peroxide → Acetaldehyde + 2 H2O  (peroxisome/glyoxysome)
   Genes: CAT

4. Enolase, EC 4.2.1.11
   D-Glycerate 2-phosphate ⇌ H2O + Phosphoenolpyruvate  (cytosol)
   Genes: ENO3 or ENO3 or ENO2 or ENO1 or 26237_AT1

5. Pyruvate kinase, EC 2.7.1.40
   ADP + H+ + Phosphoenolpyruvate → ATP + Pyruvate  (cytosol)
   Genes: PKM or PKLR or PKLR or TMEM54 or PKM or PKM

6. L-lactate dehydrogenase, EC 1.1.1.27
   L-Lactate + NAD+ ⇌ H+ + NADH + Pyruvate  (cytosol)
   Genes: LDHAL6B or LDHAL6A or UEVLD or LDHC or LDHC or (LDHB and LDHA) or LDHB or LDHA

7. Ethanol monooxygenase
   Ethanol + H+ + NADPH + O2 → Acetaldehyde + 2 H2O + NADP+  (cytosol)
   Genes: CYP2E1

8. Glycerol-3-phosphate dehydrogenase (FAD), mitochondrial, EC 1.1.99.5
   FAD [mitochondria] + Glycerol 3-phosphate [cytosol] → Dihydroxyacetone phosphate [cytosol] + FADH2 [mitochondria]
   Genes: GPD2

9. Fructose-bisphosphate aldolase, EC 4.1.2.13
   D-Fructose 1,6-bisphosphate ⇌ Dihydroxyacetone phosphate + Glyceraldehyde 3-phosphate  (cytosol)
   Genes: ALDOB or ALDOA or ALDOA or ALDOC or ALDOA

10. Triose-phosphate isomerase, EC 5.3.1.1
   Dihydroxyacetone phosphate ⇌ Glyceraldehyde 3-phosphate  (cytosol)
   Genes: TPI1 or TPI1P2

11. Glyceraldehyde-3-phosphate dehydrogenase, EC 1.2.1.12, 1.2.1.59
   Glyceraldehyde 3-phosphate + NAD+ + Phosphate ⇌ 3-Phospho-D-glyceroyl phosphate + H+ + NADH  (cytosol)
   Genes: GAPDH or GAPDHS

12. Acylphosphatase, EC 3.6.1.7
   3-Phospho-D-glyceroyl phosphate + H2O → 3-Phospho-D-glycerate + H+ + Phosphate  (cytosol)
   Genes: ACYP1 or ACYP2 or RWDD2A or ACYP1

13. Phosphoglycerate kinase, EC 2.7.2.3
   3-Phospho-D-glycerate + ATP ⇌ 3-Phospho-D-glyceroyl phosphate + ADP  (cytosol)
   Genes: PGK1 or PGK2 or MIA3

14. Diphosphoglyceromutase, EC 5.4.2.4
   3-Phospho-D-glyceroyl phosphate ⇌ 2 3 Disphospho D glycerate + H+  (cytosol)
   Genes: PGAM2 or BPGM or BPGM or PGAM2 or PGAM1

15. Diphosphoglycerate phosphatase
   2 3 Disphospho D glycerate + H2O → 3-Phospho-D-glycerate + Phosphate  (cytosol)
   Genes: BPGM or BPGM or PGAM2 or PGAM2 or PGAM1

16. Phosphoglycerate mutase, EC 5.4.2.1, 5.4.2.11, 5.4.2.12
   D-Glycerate 2-phosphate ⇌ 3-Phospho-D-glycerate  (cytosol)
   Genes: PGAM2 or BPGM or BPGM or PGAM1 or PGAM2

17. Glucose-6-phosphate phosphatase, edoplasmic reticular, EC 3.1.3.9, 3.1.3.58
   D-Glucose 6-phosphate + H2O → D-Glucose + Phosphate  (endoplasmic reticulum)
   Genes: G6PC1 or G6PC2 or G6PC3

18. Hexokinase (D-glucose:ATP), EC 2.7.1.1, 2.7.1.2
   ATP + D-Glucose → ADP + D-Glucose 6-phosphate + H+  (cytosol)
   Genes: HK1 or HKDC1 or HK1 or HK2 or HK1 or HK3 or GCK or HK1 or GCK or HK1 or GCK

19. Glucose-6-phosphate isomerase, EC 5.3.1.9
   D-Glucose 6-phosphate ⇌ D-Fructose 6-phosphate  (cytosol)
   Genes: GPI

20. Phosphofructokinase, EC 2.7.1.11
   ATP + D-Fructose 6-phosphate → ADP + D-Fructose 1,6-bisphosphate + H+  (cytosol)
   Genes: PFKL or (PFKL and PFKM) or PFKL or PFKM or (PFKP and PFKL) or PFKP or (PFKL and PFKM) or (PFKP and PFKM) or (PFKL and PFKP)

21. Fructose-bisphosphatase, EC 3.1.3.11
   D-Fructose 1,6-bisphosphate + H2O → D-Fructose 6-phosphate + Phosphate  (cytosol)
   Genes: FBP1 or FBP2

22. Pyruvate dehydrogenase, EC 1.8.1.4, 1.2.1.51, 1.2.4.1, 2.3.1.12
   CoA + NAD+ + Pyruvate → Acetyl-CoA + CO2 + NADH  (mitochondria)
   Genes: (DLAT and DLD and PDHX and PDHA2 and PDHB) or (PDHA1 and PDHB and DLAT and DLD and PDHX)

23. Phosphoenolpyruvate carboxykinase (GTP), EC 4.1.1.32
   GTP + Oxaloacetate → CO2 + GDP + Phosphoenolpyruvate  (mitochondria)
   Genes: PCK2

Subsystem: Glycolysis / Gluconeogenesis